v4.1.2 (Halion1/dFBA-Y.lipo): Glutathione metabolism
Organism: Yarrowia lipolytica
23 reactions and 21 genes.

1. glutathione oxidoreductase, EC 1.8.1.7
   glutathione disulfide + H+ + NADPH -> 2 glutathione + NADP(+)  (mitochondrion)
   Genes: YALI0F21219g and YALI0E18029g
   Evidence: PMID 14672937
   Note: Reaction included due to orthology with S. cerevisiae gene, added by getModelFromHomology

2. isocitrate dehydrogenase, EC 1.1.1.42
   isocitrate + NADP(+) -> 2-oxoglutarate + CO2 + NADPH  (mitochondrion)
   Genes: YALI0F04095g
   Evidence: PMID 1989987, 8099357
   Note: Reaction included due to bidirectional BLAST with S. cerevisiae gene, added by getModelFromHomology

3. isocitrate dehydrogenase (NADP+), peroxisomal, EC 1.1.1.42
   isocitrate + NADP(+) -> 2-oxoglutarate + CO2 + NADPH  (peroxisome)
   Genes: YALI0F04095g
   Evidence: PMID 9175438
   Note: Reaction included due to orthology and bidirectional BLAST with S. cerevisiae gene, added by getModelFromHomology

4. ornithine decarboxylase, EC 4.1.1.17
   H+ + ornithine -> CO2 + putrescine  (cytoplasm)
   Genes: YALI0B11330g
   Note: Reaction included due to bidirectional BLAST with S. cerevisiae gene, added by getModelFromHomology

5. spermidine synthase, EC 2.5.1.16
   putrescine + S-adenosylmethioninamine -> 5'-S-methyl-5'-thioadenosine + H+ + spermidine  (cytoplasm)
   Genes: YALI0E04763g or YALI0E33143g

6. spermine synthase, EC 2.5.1.22
   S-adenosylmethioninamine + spermidine -> 5'-S-methyl-5'-thioadenosine + H+ + spermine  (cytoplasm)
   Genes: YALI0E04763g or YALI0E33143g

7. ribonucleotide reductase, EC 1.17.4.1
   ADP + TRX1 -> dADP + H2O + TRX1 disulphide  (cytoplasm)
   Genes: YALI0B03630g or YALI0D03333g or YALI0F31735g

8. ribonucleotide reductase, EC 1.17.4.1
   ADP + TRX1 -> dADP + H2O + TRX1 disulphide  (nucleus)
   Genes: YALI0B03630g or YALI0D03333g or YALI0F31735g

9. ribonucleotide reductase, EC 1.17.4.1
   CDP + TRX1 -> dCDP + H2O + TRX1 disulphide  (cytoplasm)
   Genes: YALI0B03630g or YALI0D03333g or YALI0F31735g

10. ribonucleotide reductase, EC 1.17.4.1
   CDP + TRX1 -> dCDP + H2O + TRX1 disulphide  (nucleus)
   Genes: YALI0B03630g or YALI0D03333g or YALI0F31735g

11. ribonucleotide reductase, EC 1.17.4.1
   GDP + TRX1 -> dGDP + H2O + TRX1 disulphide  (cytoplasm)
   Genes: YALI0B03630g or YALI0D03333g or YALI0F31735g

12. ribonucleotide reductase, EC 1.17.4.1
   GDP + TRX1 -> dGDP + H2O + TRX1 disulphide  (nucleus)
   Genes: YALI0B03630g or YALI0D03333g or YALI0F31735g

13. thioredoxin reductase (NADPH), EC 1.8.1.7, 1.8.1.9
   H+ + NADPH + TRX1 disulphide -> NADP(+) + TRX1  (mitochondrion)
   Genes: (YALI0F01496g and YALI0D27126g) or (YALI0F01496g and YALI0E18029g)
   Evidence: PMID 15701801
   Note: Reaction included due to orthology and bidirectional BLAST with S. cerevisiae gene, added by getModelFromHomology, manual curated grRules

14. 5-oxo-L-proline amidohydrolase (ATP-hydrolysing), EC 3.5.2.9
   ATP + 2 H2O + 5-oxoproline -> ADP + L-glutamate + phosphate  (cytoplasm)
   Genes: YALI0E02398g
   Note: Reaction included from KEGG

15. gamma-glutamylcysteine synthetase, EC 6.3.2.2
   ATP + L-cysteine + L-glutamate -> ADP + H+ + L-gamma-glutamyl-L-cysteine + phosphate  (cytoplasm)
   Genes: YALI0E30129g
   Note: Reaction included due to orthology and bidirectional BLAST with S. cerevisiae gene, added by getModelFromHomology

16. glutathione synthetase, EC 6.3.2.3
   ATP + L-gamma-glutamyl-L-cysteine + L-glycine -> ADP + glutathione + H+ + phosphate  (cytoplasm)
   Genes: YALI0C17831g
   Note: Reaction included due to orthology and bidirectional BLAST with S. cerevisiae gene, added by getModelFromHomology

17. g-glutamyltransferase, EC 2.3.2.2, 3.4.19.13
   glutathione + L-alanine -> L-cysteinylglycine + L-gamma-glutamyl-L-alanine  (cytoplasm)
   Genes: YALI0C11363g
   Note: Reaction included due to orthology with S. cerevisiae gene, added by getModelFromHomology

18. glutathione gamma-glutamylaminopeptidase, EC 3.4.19.13
   glutathione + H2O <-> L-cysteinylglycine + L-glutamate  (cytoplasm)
   Genes: YALI0C11363g or YALI0C20669g
   Note: Reaction included from KEGG

19. glutathione peridoxase, EC 1.11.1.15, 1.11.1.9
   2 glutathione + hydrogen peroxide <-> glutathione disulfide + 2 H2O  (cytoplasm)
   Genes: YALI0C05467g or YALI0E02310g
   Note: Reaction included due to orthology with S. cerevisiae gene, added by getModelFromHomology

20. glutathione oxidoreductase, EC 1.8.1.7
   glutathione disulfide + H+ + NADPH -> 2 glutathione + NADP(+)  (cytoplasm)
   Genes: (YALI0C05467g and YALI0E18029g) or (YALI0B13398g and YALI0E18029g)
   Note: Reaction included due to orthology and bidirectional BLAST with S. cerevisiae gene, added by getModelFromHomology, manual curated grRules

21. glucose 6-phosphate dehydrogenase, EC 1.1.1.49
   D-glucose 6-phosphate + NADP(+) -> 6-O-phosphono-D-glucono-1,5-lactone + H+ + NADPH  (cytoplasm)
   Genes: YALI0E22649g
   Evidence: PMID 2269430
   Note: Reaction included due to orthology and bidirectional BLAST with S. cerevisiae gene, added by getModelFromHomology

22. isocitrate dehydrogenase (NADP), EC 1.1.1.42
   isocitrate + NADP(+) -> 2-oxoglutarate + CO2 + NADPH  (cytoplasm)
   Genes: YALI0F04095g
   Evidence: PMID 9175438
   Note: Reaction included due to orthology and bidirectional BLAST with S. cerevisiae gene, added by getModelFromHomology

23. phosphogluconate dehydrogenase, EC 1.1.1.44
   6-phospho-D-gluconate + NADP(+) -> CO2 + D-ribulose 5-phosphate + NADPH  (cytoplasm)
   Genes: YALI0B15598g
   Evidence: PMID 24626
   Note: Reaction included due to orthology and bidirectional BLAST with S. cerevisiae gene, added by getModelFromHomology

Genes: YALI0C11363g, YALI0E30129g, YALI0E22649g, YALI0C05467g, YALI0E18029g, YALI0B13398g, YALI0F21219g, YALI0E02310g, YALI0C17831g, YALI0F04095g, YALI0B11330g, YALI0B15598g, YALI0B03630g, YALI0D03333g, YALI0F31735g, YALI0E04763g, YALI0E33143g, YALI0F01496g, YALI0D27126g, YALI0E02398g, YALI0C20669g